One carbon pool by folate, Carbon fixation pathways in prokaryotes in an organism or community that the file does not name
Subsystem of Automatically generated from KEGG database (eljungqvist/eciGEL), a genome-scale metabolic model of an organism or community that the file does not name. It holds 4 reactions and 1 gene.

1. Formate:tetrahydrofolate ligase (ADP-forming), EC 6.3.4.3
   ATP + Formate + Tetrahydrofolate => ADP + Orthophosphate + 10-Formyltetrahydrofolate  (cytosol)
   Genes: IB49_03775
   Note: Included by getKEGGModelForOrganism (using HMMs)

2. 5,10-methylenetetrahydrofolate:NADP+ oxidoreductase, EC 1.5.1.5
   NADP+ + 5,10-Methylenetetrahydrofolate => NADPH + 5,10-Methenyltetrahydrofolate  (cytosol)
   Genes: IB49_03775
   Note: Included by getKEGGModelForOrganism (using HMMs)

3. 5,10-methylenetetrahydrofolate:NADP+ oxidoreductase (reversible), EC 1.5.1.5
   NADPH + 5,10-Methenyltetrahydrofolate => NADP+ + 5,10-Methylenetetrahydrofolate  (cytosol)
   Genes: IB49_03775
   Note: Included by getKEGGModelForOrganism (using HMMs)

4. 5,10-Methenyltetrahydrofolate 5-hydrolase (decyclizing), EC 3.5.4.9
   H2O + 5,10-Methenyltetrahydrofolate => H+ + 10-Formyltetrahydrofolate  (cytosol)
   Genes: IB49_03775
   Note: Included by getKEGGModelForOrganism (using HMMs)